# Nitrogen cycle - Brachybacterium sp. P6-10-X1
KEGG pathway brx01310
Organism: Brachybacterium sp. P6-10-X1 (Prokaryotes > Bacteria > Actinomycetota > Brachybacterium)
The steps and any description are KEGG's general ones. This genome's genes are matched to them by orthology.
Only part of this genome's gene assignments is listed here.
Class: Pathway map

Dissimilatory nitrate reduction, nitrate => ammonia (module M00530, complete in this genome)
1. Nitrate => Nitrite. Nitrite + Acceptor + H2O <=> Nitrate + Reduced acceptor (R00798, EC 1.7.99.-). Catalysed by nitrate reductase / nitrite oxidoreductase, alpha subunit: BH708_05345; nitrate reductase / nitrite oxidoreductase, beta subunit: BH708_05340; nitrate reductase gamma subunit: BH708_05330. Alternatively: Nitrate + Hydroquinone <=> Nitrite + Quinone + H2O (R09497, EC 1.7.5.1). Catalysed by nitrate reductase / nitrite oxidoreductase, alpha subunit: BH708_05345; nitrate reductase / nitrite oxidoreductase, beta subunit: BH708_05340; nitrate reductase gamma subunit: BH708_05330.
2. Nitrite => Ammonia. Ammonia + 3 NAD+ + 2 H2O <=> Nitrite + 3 NADH + 3 H+ (R00787, EC 1.7.1.15). Catalysed by nitrite reductase (NADH) large subunit: BH708_04905; nitrite reductase (NADH) small subunit: BH708_04900.

Modules complete in this genome
Dissimilatory nitrate reduction, nitrate => ammonia (M00530)
